Path2Models BMID000000141798: Limonene and pinene degradation
Organism: Colwellia psychrerythraea (strain 34H / ATCC BAA-681)
5 reactions and 8 genes.
The model assigns no subsystems; reactions are grouped by the KEGG pathway of their KEGG reaction, so a group may be only a fragment of its pathway. Arrows are two-way because the pipeline did not curate directions.

1. Aldehyde:NAD+ oxidoreductase (MNXR4546_i), EC 1.2.1.3
   H2O + perillyl aldehyde + NAD(+) <=> 2 H(+) + NADH(2-) + perillate  (intracellular)
   Genes: CPS_1885 or CPS_3862 or CPS_4669

2. cis-2-Methyl-5-isopropylhexa-2,5-dienal dehydrogenase (MNXR60110_i), EC 1.2.1.-
   H2O + (2Z)-5-isopropyl-2-methylhexa-2,5-dienal + NAD(+) <=> H(+) + H(+) + NADH(2-) + cis-2-Methyl-5-isopropylhexa-2,5-dienoic acid  (intracellular)
   Genes: CPS_1321

3. trans-2-Methyl-5-isopropylhexa-2,5-dienoyl-CoA hydro-lyase (MNXR4971_i), EC 4.2.1.17
   3-Hydroxy-2,6-dimethyl-5-methylene-heptanoyl-CoA <=> trans-2-Methyl-5-isopropylhexa-2,5-dienoyl-CoA + H2O  (intracellular)
   Genes: CPS_0393 or CPS_3156

4. cis-2-Methyl-5-isopropylhexa-2,5-dienoyl-CoA hydro-lyase (MNXR1023_i), EC 4.2.1.17
   3-Hydroxy-2,6-dimethyl-5-methylene-heptanoyl-CoA <=> cis-2-Methyl-5-isopropylhexa-2,5-dienoyl-CoA + H2O  (intracellular)
   Genes: CPS_0393 or CPS_3156

5. 2,6-Dimethyl-5-methylene-3-oxo-heptanoyl-CoA C-acetyltransferase (MNXR60115_i), EC 2.3.1.-
   CoA + 2,6-Dimethyl-5-methylene-3-oxo-heptanoyl-CoA <=> propionyl-CoA(4-) + 3-Isopropylbut-3-enoyl-CoA  (intracellular)
   Genes: CPS_3594 or CPS_4789